KBase model GCF_000027305.1: Methane metabolism
Organism: Haemophilus influenzae Rd KW20
3 reactions and 4 genes.
The model file names no subsystems; reactions are grouped by the subsystem or pathway that their identifiers have in BiGG, VMH, KEGG or MetaCyc, so a group may be only a fragment of its pathway.

- ATP + D-fructose-6-phosphate <=> ADP + H+ + D-fructose-1,6-bisphosphate in the cytosol. ATP:D-fructose-6-phosphate 1-phosphotransferase (EC 2.7.1.11), encoded by HI0982. KEGG R00756.
- H2O + D-fructose-1,6-bisphosphate => Phosphate + D-fructose-6-phosphate in the cytosol. D-Fructose-1,6-bisphosphate 1-phosphohydrolase (EC 3.1.3.11), encoded by HI0667 or HI1645. KEGG R00762.
- D-fructose-1,6-bisphosphate <=> Glycerone-phosphate + Glyceraldehyde3-phosphate in the cytosol. D-fructose-1,6-bisphosphate D-glyceraldehyde-3-phosphate-lyase (glycerone-phosphate-forming) (EC 4.1.2.13), encoded by HI0524. KEGG R01068.